Organism: Homo sapiens
Category: Metabolic

Summary
A triglyceride (TG, triacylglycerol, TAG, or triacylglyceride) is an ester derived from glycerol and three fatty acids. Triglycerides are the main constituents of body fat in humans and other animals, as well as vegetable fat. They are also present in the blood to enable the bidirectional transference of adipose fat and blood glucose from the liver, and are a major component of human skin oils. (Wikipedia) De novo biosynthesis of triglycerides is also known as the phosphatidic acid pathway, and it is mainly associated with the liver and adipose tissue. All membrane-localized enzymes are coloured dark green in the image. First, dihydroxyacetone phosphate (or glycerone phosphate) from glycolysis is used by the cytosolic enzyme glycerol-3-phosphate dehydrogenase [NAD(+)] to synthesize sn-glycerol 3-phosphate. Second, the mitochondrial outer membrane enzyme glycerol-3-phosphate acyltransferase esterifies an acyl-group to the sn-1 position of sn-glycerol 3-phosphate to form 1-acyl-sn-glycerol 3-phosphate (lysophosphatidic acid or LPA). The next three steps are localized to the endoplasmic reticulum membrane. The enzyme 1-acyl-sn-glycerol-3-phosphate acyltransferase converts LPA into phosphatidic acid (1,2-diacyl-sn-glycerol 3-phosphate) by esterifying an acyl-group to the sn-2 position of the glycerol backbone. Next, magnesium-dependent phosphatidate phosphatase catalyzes the conversion of phosphatidic acid into diacylglycerol. Last, the enzyme diacylglycerol O-acyltransferase synthesizes triacylglycerol from diacylglycerol and a fatty acyl-CoA.

Reactions
1. NADH + Dihydroxyacetone phosphate + Hydrogen Ion => NAD + Glycerol 3-phosphate; enzyme: Glycerol-3-phosphate dehydrogenase [NAD(+)], cytoplasmic (GPD1)
2. Anteisoheneicosanoyl-CoA + Glycerol 3-phosphate => Coenzyme A + LPA(a-21:0/0:0); enzyme: Glycerol-3-phosphate acyltransferase 1, mitochondrial (GPAM)
3. Anteisopentacosanoyl-CoA + LPA(a-21:0/0:0) => Coenzyme A + PA(a-21:0/a-25:0); enzyme: 1-acyl-sn-glycerol-3-phosphate acyltransferase alpha (AGPAT1)
4. Water + PA(a-21:0/a-25:0) => DG(a-21:0/a-25:0/0:0) + Phosphate; enzyme: Phosphatidate phosphatase LPIN1 (LPIN1)
5. Palmityl-CoA + DG(a-21:0/a-25:0/0:0) => Coenzyme A + TG(a-21:0/a-25:0/16:0); enzyme: Diacylglycerol O-acyltransferase 1 (DGAT1)

Linked pathways
Glycolysis via Dihydroxyacetone phosphate

Proteins
Glycerol-3-phosphate acyltransferase 1, mitochondrial (GPAM, Q9HCL2); Glycerol-3-phosphate dehydrogenase [NAD(+)], cytoplasmic (GPD1, P21695); 1-acyl-sn-glycerol-3-phosphate acyltransferase alpha (AGPAT1, Q99943); Diacylglycerol O-acyltransferase 1 (DGAT1, O75907); Phosphatidate phosphatase LPIN1 (LPIN1, Q14693)

Metabolites
Anteisoheneicosanoyl-CoA; Anteisopentacosanoyl-CoA; Coenzyme A; DG(a-21:0/a-25:0/0:0); Dihydroxyacetone phosphate; Glycerol 3-phosphate; Hydrogen Ion; LPA(a-21:0/0:0); NAD; NADH; PA(a-21:0/a-25:0); Palmityl-CoA; Phosphate; TG(a-21:0/a-25:0/16:0); Water

References
PMID 18238778, PMID 21873652, PMID 16214399, PMID 8944226, PMID 24549054, PMID 7772607, PMID 14702039, PMID 17974005

Pathway: De Novo Triacylglycerol Biosynthesis TG(a-21:0/a-25:0/16:0) (SMP0038363, PW039267)